Cardiolipin Biosynthesis CL(18:0/22:5(4Z,7Z,10Z,13Z,16Z)/16:1(9Z)/22:5(7Z,10Z,13Z,16Z,19Z)) (SMP0028286, PW029163)

Organism: Homo sapiens
Category: Metabolic

Description:
Cardiolipin (CL) is an important component of the inner mitochondrial membrane where it constitutes about 20% of the total lipid composition. It is essential for the optimal function of numerous enzymes that are involved in mitochondrial energy metabolism. (Wikipedia) Cardiolipin biosynthesis occurs mainly in the mitochondria, but there also exists an alternative synthesis route for CDP-diacylglycerol that takes place in the endoplasmic reticulum. This second route may supplement this pathway. All membrane-localized enzymes are coloured dark green in the image. First, dihydroxyacetone phosphate (or glycerone phosphate) from glycolysis is used by the cytosolic enzyme glycerol-3-phosphate dehydrogenase [NAD(+)] to synthesize sn-glycerol 3-phosphate. Second, the mitochondrial outer membrane enzyme glycerol-3-phosphate acyltransferase esterifies an acyl-group to the sn-1 position of sn-glycerol 3-phosphate to form 1-acyl-sn-glycerol 3-phosphate (lysophosphatidic acid or LPA). Third, the enzyme 1-acyl-sn-glycerol-3-phosphate acyltransferase converts LPA into phosphatidic acid (PA or 1,2-diacyl-sn-glycerol 3-phosphate) by esterifying an acyl-group to the sn-2 position of the glycerol backbone. PA is then transferred to the inner mitochondrial membrane to continue cardiolipin synthesis. Fourth, magnesium-dependent phosphatidate cytidylyltransferase catalyzes the conversion of PA into CDP-diacylglycerol. Fifth, CDP-diacylglycerol--glycerol-3-phosphate 3-phosphatidyltransferase synthesizes phosphatidylglycerophosphate (PGP). Sixth, phosphatidylglycerophosphatase and protein-tyrosine phosphatase dephosphorylates PGP to form phosphatidylglycerol (PG). Last, cardiolipin synthase catalyzes the synthesis of cardiolipin by transferring a phosphatidyl group from a second CDP-diacylglycerol to PG. It requires a divalent metal cation cofactor.

Reactions and transport:
1. NADH + Dihydroxyacetone phosphate + Hydrogen Ion => NAD + Glycerol 3-phosphate; catalysed by Glycerol-3-phosphate dehydrogenase [NAD(+)], cytoplasmic (GPD1)
2. Stearoyl-CoA + Glycerol 3-phosphate => Coenzyme A + LPA(18:0/0:0); catalysed by Glycerol-3-phosphate acyltransferase 1, mitochondrial (GPAM)
3. Osbondoyl-CoA + LPA(18:0/0:0) => Coenzyme A + PA(18:0/22:5(4Z,7Z,10Z,13Z,16Z)); catalysed by 1-acyl-sn-glycerol-3-phosphate acyltransferase epsilon (AGPAT5)
4. Cytidine triphosphate + PA(18:0/22:5(4Z,7Z,10Z,13Z,16Z)) => CDP-DG(18:0/22:5(4Z,7Z,10Z,13Z,16Z)) + Pyrophosphate; catalysed by Phosphatidate cytidylyltransferase 2 (CDS2); EC 2.7.7.41
5. CDP-DG(18:0/22:5(4Z,7Z,10Z,13Z,16Z)) + Glycerol 3-phosphate => Cytidine monophosphate + PGP(18:0/22:5(4Z,7Z,10Z,13Z,16Z)); catalysed by CDP-diacylglycerol--glycerol-3-phosphate 3-phosphatidyltransferase, mitochondrial (PGS1); EC 2.7.8.5
6. Water + PGP(18:0/22:5(4Z,7Z,10Z,13Z,16Z)) => PG(18:0/22:5(4Z,7Z,10Z,13Z,16Z)) + Phosphate; catalysed by Phosphatidylglycerophosphatase and protein-tyrosine phosphatase 1 (PTPMT1)
7. PG(18:0/22:5(4Z,7Z,10Z,13Z,16Z)) + CDP-DG(16:1(9Z)/22:5(7Z,10Z,13Z,16Z,19Z)) => Cytidine monophosphate + CL(18:0/22:5(4Z,7Z,10Z,13Z,16Z)/16:1(9Z)/22:5(7Z,10Z,13Z,16Z,19Z)); catalysed by Cardiolipin synthase (CRLS1)

Linked pathways:
Glycolysis via Dihydroxyacetone phosphate

Proteins:
Phosphatidate cytidylyltransferase 2 (CDS2, O95674); Cardiolipin synthase (CRLS1, Q9UJA2); CDP-diacylglycerol--glycerol-3-phosphate 3-phosphatidyltransferase, mitochondrial (PGS1, Q32NB8); Glycerol-3-phosphate acyltransferase 1, mitochondrial (GPAM, Q9HCL2); Glycerol-3-phosphate dehydrogenase [NAD(+)], cytoplasmic (GPD1, P21695); Phosphatidylglycerophosphatase and protein-tyrosine phosphatase 1 (PTPMT1, Q8WUK0); 1-acyl-sn-glycerol-3-phosphate acyltransferase epsilon (AGPAT5, Q9NUQ2)

Metabolites:
CDP-DG(16:1(9Z)/22:5(7Z,10Z,13Z,16Z,19Z)); CDP-DG(18:0/22:5(4Z,7Z,10Z,13Z,16Z)); CL(18:0/22:5(4Z,7Z,10Z,13Z,16Z)/16:1(9Z)/22:5(7Z,10Z,13Z,16Z,19Z)); Coenzyme A; Cytidine monophosphate; Cytidine triphosphate; Dihydroxyacetone phosphate; Glycerol 3-phosphate; Hydrogen Ion; LPA(18:0/0:0); NAD; NADH; Osbondoyl-CoA; PA(18:0/22:5(4Z,7Z,10Z,13Z,16Z)); PG(18:0/22:5(4Z,7Z,10Z,13Z,16Z)); PGP(18:0/22:5(4Z,7Z,10Z,13Z,16Z)); Phosphate; Pyrophosphate; Stearoyl-CoA; Water

References:
PMID 16678169, PMID 21173190, PMID 22409430, PMID 18238778, PMID 16460752, PMID 24549054, PMID 7772607, PMID 14702039, PMID 17974005